A KEGG organism pathway
Organism: Cobetia sp. 4B (Prokaryotes > Bacteria > other Gammaproteobacteria > Cobetia)
The steps and any description are KEGG's general ones. This genome's genes are matched to them by orthology.

## Reaction sequence 1
Step 1: D-Fructose 6-phosphate => D-Glucosamine 6-phosphate. L-Glutamine + D-Fructose 6-phosphate <=> L-Glutamate + D-Glucosamine 6-phosphate (R00768, EC 2.6.1.16). Catalysed by glutamine---fructose-6-phosphate transaminase (isomerizing): glmS (H2O77_11830), glmS (H2O77_17545).
Step 2: D-Glucosamine 6-phosphate => alpha-D-Glucosamine 1-phosphate. alpha-D-Glucosamine 1-phosphate <=> D-Glucosamine 6-phosphate (R02060, EC 5.4.2.10). Catalysed by phosphoglucosamine mutase: glmM (H2O77_00710).
Step 3: alpha-D-Glucosamine 1-phosphate => N-Acetyl-alpha-D-glucosamine 1-phosphate. Acetyl-CoA + alpha-D-Glucosamine 1-phosphate <=> CoA + N-Acetyl-alpha-D-glucosamine 1-phosphate (R05332, EC 2.3.1.157). Catalysed by bifunctional UDP-N-acetylglucosamine pyrophosphorylase / glucosamine-1-phosphate N-acetyltransferase: glmU (H2O77_17555).
Step 4: N-Acetyl-alpha-D-glucosamine 1-phosphate => UDP-N-acetyl-alpha-D-glucosamine. UTP + N-Acetyl-alpha-D-glucosamine 1-phosphate <=> Diphosphate + UDP-N-acetyl-alpha-D-glucosamine (R00416, EC 2.7.7.23). Catalysed by bifunctional UDP-N-acetylglucosamine pyrophosphorylase / glucosamine-1-phosphate N-acetyltransferase: glmU.
Step 5: UDP-N-acetyl-alpha-D-glucosamine => UDP-N-acetyl-3-(1-carboxyvinyl)-D-glucosamine. Phosphoenolpyruvate + UDP-N-acetyl-alpha-D-glucosamine <=> UDP-N-acetyl-3-(1-carboxyvinyl)-D-glucosamine + Orthophosphate (R00660, EC 2.5.1.7). Catalysed by UDP-N-acetylglucosamine 1-carboxyvinyltransferase: murA (H2O77_03495).
Step 6: UDP-N-acetyl-3-(1-carboxyvinyl)-D-glucosamine => UDP-N-acetylmuramate. UDP-N-acetylmuramate + NAD+ <=> UDP-N-acetyl-3-(1-carboxyvinyl)-D-glucosamine + NADH + H+ (R03191, EC 1.3.1.98). Catalysed by UDP-N-acetylmuramate dehydrogenase: murB (H2O77_04405). Alternatively: UDP-N-acetylmuramate + NADP+ <=> UDP-N-acetyl-3-(1-carboxyvinyl)-D-glucosamine + NADPH + H+ (R03192, EC 1.3.1.98). Catalysed by UDP-N-acetylmuramate dehydrogenase: murB.

## Reaction sequence 2
Step 1: Sedoheptulose 7-phosphate <=> D-glycero-beta-D-manno-Heptose 7-phosphate (R05645, EC 5.3.1.28). Catalysed by D-sedoheptulose 7-phosphate isomerase: H2O77_03570.
Step 2: D-glycero-beta-D-manno-Heptose 7-phosphate => D-glycero-beta-D-manno-Heptose 1,7-bisphosphate. ATP + D-glycero-beta-D-manno-Heptose 7-phosphate <=> ADP + D-glycero-beta-D-manno-Heptose 1,7-bisphosphate (R05646, EC 2.7.1.167). Catalysed by D-beta-D-heptose 7-phosphate kinase / D-beta-D-heptose 1-phosphate adenosyltransferase: hldE (H2O77_00085).
Step 3: D-glycero-beta-D-manno-Heptose 1,7-bisphosphate => D-glycero-beta-D-manno-Heptose 1-phosphate. D-glycero-beta-D-manno-Heptose 1,7-bisphosphate + H2O <=> D-glycero-beta-D-manno-Heptose 1-phosphate + Orthophosphate (R05647, EC 3.1.3.82). Catalysed by D-glycero-D-manno-heptose 1,7-bisphosphate phosphatase: gmhB (H2O77_00035).
Step 4: D-glycero-beta-D-manno-Heptose 1-phosphate => ADP-D-glycero-beta-D-manno-heptose. ATP + D-glycero-beta-D-manno-Heptose 1-phosphate <=> Diphosphate + ADP-D-glycero-beta-D-manno-heptose (R05644, EC 2.7.7.70). Catalysed by D-beta-D-heptose 7-phosphate kinase / D-beta-D-heptose 1-phosphate adenosyltransferase: hldE.
Step 5: ADP-D-glycero-beta-D-manno-heptose <=> ADP-L-glycero-beta-D-manno-heptose (R05176, EC 5.1.3.20). Catalysed by ADP-L-glycero-D-manno-heptose 6-epimerase: rfaD (H2O77_00050).

## Reaction sequence 3
Step 1: D-Ribulose 5-phosphate => D-Arabinose 5-phosphate. D-Arabinose 5-phosphate <=> D-Ribulose 5-phosphate (R01530, EC 5.3.1.13). Catalysed by arabinose-5-phosphate isomerase: H2O77_03455, H2O77_10935.
Step 2: D-Arabinose 5-phosphate => 3-Deoxy-D-manno-octulosonate 8-phosphate. 3-Deoxy-D-manno-octulosonate 8-phosphate + Orthophosphate <=> Phosphoenolpyruvate + D-Arabinose 5-phosphate + H2O (R03254, EC 2.5.1.55). Catalysed by 2-dehydro-3-deoxyphosphooctonate aldolase (KDO 8-P synthase): kdsA (H2O77_10945), kdsA (H2O77_15700).
Step 3: 3-Deoxy-D-manno-octulosonate 8-phosphate => 3-Deoxy-D-manno-octulosonate. 3-Deoxy-D-manno-octulosonate 8-phosphate + H2O <=> 3-Deoxy-D-manno-octulosonate + Orthophosphate (R03350, EC 3.1.3.45). Catalysed by 3-deoxy-D-manno-octulosonate 8-phosphate phosphatase (KDO 8-P phosphatase): H2O77_03450.
Step 4: 3-Deoxy-D-manno-octulosonate => CMP-3-deoxy-D-manno-octulosonate. CTP + 3-Deoxy-D-manno-octulosonate <=> Diphosphate + CMP-3-deoxy-D-manno-octulosonate (R03351, EC 2.7.7.38). Catalysed by 3-deoxy-manno-octulosonate cytidylyltransferase (CMP-KDO synthetase): kdsB (H2O77_04395), kdsB (H2O77_10940).

## Reaction sequence 4
Step 1: 1,6-Anhydro-N-acetyl-beta-muramate => N-Acetylmuramic acid 6-phosphate. ATP + 1,6-Anhydro-N-acetyl-beta-muramate + H2O <=> ADP + N-Acetylmuramic acid 6-phosphate (R12755, EC 2.7.1.170). Catalysed by anhydro-N-acetylmuramic acid kinase: H2O77_00885.
Step 2: N-Acetylmuramic acid 6-phosphate => N-Acetylmuramate. N-Acetylmuramic acid 6-phosphate + H2O <=> N-Acetylmuramate + Orthophosphate (R11785, EC 3.1.3.105). Catalysed by N-acetyl-D-muramate 6-phosphate phosphatase: H2O77_08850.
Step 3: N-Acetylmuramate => N-Acetylmuramic acid alpha-1-phosphate. N-Acetylmuramate + ATP <=> N-Acetylmuramic acid alpha-1-phosphate + ADP (R11024, EC 2.7.1.221). Catalysed by N-acetylmuramate 1-kinase: H2O77_15465.
Step 4: N-Acetylmuramic acid alpha-1-phosphate => UDP-N-acetylmuramate. N-Acetylmuramic acid alpha-1-phosphate + UTP <=> UDP-N-acetylmuramate + Diphosphate (R11025, EC 2.7.7.99). Catalysed by N-acetyl-alpha-D-muramate 1-phosphate uridylyltransferase: H2O77_15470.

## Reaction sequence 5
Step 1: alpha-D-Glucose => alpha-D-Glucose 6-phosphate. ATP + alpha-D-Glucose <=> ADP + alpha-D-Glucose 6-phosphate (R01786, EC 2.7.1.2). Catalysed by glucokinase: glk (H2O77_13570).
Step 2: alpha-D-Glucose 6-phosphate => D-Glucose 1-phosphate. D-Glucose 1-phosphate <=> alpha-D-Glucose 6-phosphate (R00959, EC 5.4.2.2). Catalysed by phosphomannomutase / phosphoglucomutase: H2O77_16125.
Step 3: D-Glucose 1-phosphate => UDP-glucose. UTP + D-Glucose 1-phosphate <=> Diphosphate + UDP-glucose (R00289, EC 2.7.7.9). Catalysed by UTP--glucose-1-phosphate uridylyltransferase: galU (H2O77_08865).

## Reaction sequence 6
Step 1: UDP-N-acetyl-alpha-D-glucosamine => N-Acetyl-D-mannosamine. UDP-N-acetyl-alpha-D-glucosamine + H2O <=> N-Acetyl-D-mannosamine + UDP (R00414, EC 3.2.1.183). Catalysed by UDP-N-acetylglucosamine 2-epimerase (hydrolysing): neuC (H2O77_12290).
Step 2: N-Acetyl-D-mannosamine => N-Acetylneuraminate. N-Acetylneuraminate + Orthophosphate <=> N-Acetyl-D-mannosamine + Phosphoenolpyruvate + H2O (R01804, EC 2.5.1.56). Catalysed by N-acetylneuraminate synthase: H2O77_12280.
Step 3: N-Acetylneuraminate <=> CMP-N-acetylneuraminate. CTP + N-Acetylneuraminate <=> Diphosphate + CMP-N-acetylneuraminate (R01117, EC 2.7.7.43). Catalysed by N-acylneuraminate cytidylyltransferase: H2O77_12285.

## Reaction sequence 7
Step 1: UDP-glucose => UDP-glucuronate. UDP-glucose + H2O + 2 NAD+ <=> UDP-glucuronate + 2 NADH + 2 H+ (R00286, EC 1.1.1.22). Catalysed by UDPglucose 6-dehydrogenase: H2O77_08870, H2O77_11095, H2O77_11835, H2O77_12495.
Step 2: UDP-glucuronate <=> UDP-D-galacturonate (R01385, EC 5.1.3.6). Catalysed by UDP-glucuronate 4-epimerase: H2O77_06355.

## Reaction sequence 8 (genes listed for only part of it)
Step 1: D-Glucose 1-phosphate => dTDP-glucose. dTTP + D-Glucose 1-phosphate <=> Diphosphate + dTDP-glucose (R02328, EC 2.7.7.24). Catalysed by glucose-1-phosphate thymidylyltransferase: rfbA (H2O77_10920).
Step 2: dTDP-glucose => dTDP-4-oxo-6-deoxy-D-glucose. dTDP-glucose <=> dTDP-4-oxo-6-deoxy-D-glucose + H2O (R06513, EC 4.2.1.46). Catalysed by dTDP-glucose 4,6-dehydratase: rfbB (H2O77_10925).
Step 3: dTDP-4-oxo-6-deoxy-D-glucose => dTDP-4-dehydro-beta-L-rhamnose. Reaction R06514. No gene is listed for this step.
Step 4: dTDP-4-dehydro-beta-L-rhamnose => dTDP-L-rhamnose. dTDP-L-rhamnose + NADP+ <=> dTDP-4-dehydro-beta-L-rhamnose + NADPH + H+ (R02777, EC 1.1.1.133). Catalysed by dTDP-4-dehydrorhamnose reductase: H2O77_16830.

## Reaction sequence 9 (genes listed for only part of it)
Step 1: Sedoheptulose 7-phosphate <=> D-glycero-alpha-D-manno-Heptose 7-phosphate (R09769, EC 5.3.1.28). Catalysed by D-sedoheptulose 7-phosphate isomerase: H2O77_03570.
Step 2: D-glycero-alpha-D-manno-Heptose 7-phosphate => D-glycero-alpha-D-manno-Heptose 1,7-bisphosphate. Reaction R09770. No gene is listed for this step.
Step 3: D-glycero-alpha-D-manno-Heptose 1,7-bisphosphate => D-glycero-alpha-D-manno-Heptose 1-phosphate. D-glycero-alpha-D-manno-Heptose 1,7-bisphosphate + H2O <=> D-glycero-alpha-D-manno-Heptose 1-phosphate + Orthophosphate (R09771, EC 3.1.3.83). Catalysed by D-glycero-D-manno-heptose 1,7-bisphosphate phosphatase: gmhB.
Step 4: D-glycero-alpha-D-manno-Heptose 1-phosphate => GDP-D-glycero-alpha-D-manno-heptose. Reaction R09772. No gene is listed for this step.

## Reaction sequence 10 (genes listed for only part of it)
Step 1: D-Mannose => D-Mannose 6-phosphate. Reaction R01326. No gene is listed for this step.
Step 2: D-Mannose 6-phosphate <=> D-Mannose 1-phosphate (R01818, EC 5.4.2.8). Catalysed by phosphomannomutase / phosphoglucomutase: H2O77_16125.
Step 3: D-Mannose 1-phosphate => GDP-mannose. GTP + D-Mannose 1-phosphate <=> Diphosphate + GDP-mannose (R00885, EC 2.7.7.13). Catalysed by mannose-1-phosphate guanylyltransferase: H2O77_10960.

## Further reactions
N-Acetyl-D-mannosamine 6-phosphate => N-Acetylneuraminate 9-phosphate. N-Acetylneuraminate 9-phosphate + Orthophosphate <=> N-Acetyl-D-mannosamine 6-phosphate + Phosphoenolpyruvate + H2O (R04435, EC 2.5.1.56). Catalysed by N-acetylneuraminate synthase: H2O77_12280.
CDP-4-dehydro-6-deoxy-D-glucose => CDP-4-dehydro-3,6-dideoxy-D-glucose. CDP-4-dehydro-3,6-dideoxy-D-glucose + NAD+ + H2O <=> CDP-4-dehydro-6-deoxy-D-glucose + NADH + H+ (R03391, EC 1.17.1.1). Catalysed by CDP-4-dehydro-6-deoxyglucose reductase, E3: H2O77_15880.
CDP-4-dehydro-6-deoxy-D-glucose => CDP-4-dehydro-3,6-dideoxy-D-glucose. CDP-4-dehydro-3,6-dideoxy-D-glucose + NADP+ + H2O <=> CDP-4-dehydro-6-deoxy-D-glucose + NADPH + H+ (R03392, EC 1.17.1.1). Catalysed by CDP-4-dehydro-6-deoxyglucose reductase, E3: H2O77_15880.
UDP-glucose <=> UDP-alpha-D-galactose (R00291, EC 5.1.3.2). Catalysed by UDP-glucose 4-epimerase: galE (H2O77_12510).
alpha-D-Glucose 6-phosphate <=> D-Fructose 6-phosphate (R13199, EC 5.3.1.9). Catalysed by glucose-6-phosphate isomerase: pgi (H2O77_05485), pgi (H2O77_13580).
N-Acetyl-D-glucosamine => N-Acetyl-alpha-D-glucosamine 1-phosphate. N-Acetyl-D-glucosamine + ATP <=> N-Acetyl-alpha-D-glucosamine 1-phosphate + ADP (R08968, EC 2.7.1.162, 2.7.1.-). Catalysed by N-acetylmuramate 1-kinase: H2O77_15465.
D-Fructose => D-Fructose 6-phosphate. ATP + D-Fructose <=> ADP + D-Fructose 6-phosphate (R00760, EC 2.7.1.4). Catalysed by fructokinase: H2O77_13585.

This pathway is Biosynthesis of nucleotide sugars - Cobetia sp. 4B.
KEGG pathway cobb01250
Class: Pathway map

## Modules complete in this genome
CMP-KDO biosynthesis, ribulose-5P => CMP-KDO (M00063)
ADP-LDmanHep biosynthesis, sedoheptulose-7P => ADP-LDmanHep (M00064)
UDP-Glc biosynthesis, Glc => UDP-Glc (M00549)
CMP-Neu5Ac biosynthesis, bacteria, UDP-GlcNAc => CMP-Neu5Ac (M00922)
UDP-GlcNAc biosynthesis, prokaryotes, Fru-6P => UDP-GlcNAc (M00909)
UDP-MurNAc biosynthesis, Fru-6P => UDP-MurNAc (M00995)
UDP-GlcA/GalA biosynthesis, UDP-Glc => UDP-GlcA => UDP-GalA (M00999)
UDP-MurNAc biosynthesis, anhMurNAc => UDP-MurNAc (M00996)
